Alanine and Aspartate Metabolism in an organism or community that the file does not name
Subsystem of SRR9221899.asm1 (Gibbons-Lab/2021_microbiome_course_data), a genome-scale metabolic model of an organism or community that the file does not name. It holds 7 reactions and 13 genes.
The model file names no subsystems; reactions are grouped by the subsystem or pathway that their identifiers have in BiGG, VMH, KEGG or MetaCyc, so a group may be only a fragment of its pathway.

1. Alanine racemase, EC 5.1.1.1
   L-Alanine ⇌ D-Alanine  (cytosol)
   Genes: k79_112_5 or k79_38_17
   Rhea 20249, 20250; KEGG R00401; MetaNetX MNXR95693

2. L-alanine transaminase, EC 2.6.1.2
   2-Oxoglutarate + L-Alanine ⇌ L-Glutamate + Pyruvate  (cytosol)
   Genes: k79_65_20 or k79_69_50
   Rhea 19453, 19454; KEGG R00258; MetaNetX MNXR95698

3. Aspartate transaminase, EC 2.6.1.1
   2-Oxoglutarate + L-Aspartate ⇌ L-Glutamate + Oxaloacetate  (cytosol)
   Genes: k79_18_23 or k79_33_34 or k79_65_20 or k79_69_50 or k79_92_2
   Rhea 21824, 21825; KEGG R00355; MetaNetX MNXR96079

4. L-asparaginase, EC 3.5.1.1, 3.5.1.38, 3.5.5.4
   L-Asparagine + H2O → L-Aspartate + Ammonium  (periplasm)
   Genes: k79_18_9
   Rhea 21016, 21017; KEGG R00485; MetaNetX MNXR96056

5. L-asparaginase, EC 3.5.1.1, 3.5.1.38, 3.5.5.4
   L-Asparagine + H2O → L-Aspartate + Ammonium  (cytosol)
   Genes: k79_12_19 or k79_18_9 or k79_20_50 or k79_20_53
   Rhea 21016, 21017; KEGG R00485; MetaNetX MNXR96056

6. Asparagine synthase (glutamine-hydrolysing), EC 6.3.5.4
   L-Aspartate + ATP + L-Glutamine + H2O → AMP + L-Asparagine + L-Glutamate + H+ + Diphosphate  (cytosol)
   Genes: k79_20_53 or k79_83_91
   Rhea 12228, 12229; KEGG R00578; MetaNetX MNXR96059

7. Asparagine synthetase, EC 6.3.1.1, 6.3.5.4
   L-Aspartate + ATP + Ammonium → AMP + L-Asparagine + H+ + Diphosphate  (cytosol)
   Genes: k79_18_9 or k79_20_53 or k79_98_60
   Rhea 11372, 11373; KEGG R00483; MetaNetX MNXR96060